Oxidative Phosphorylation in an organism or community that the file does not name
Subsystem of SRR9205770.asm1 (Gibbons-Lab/2021_microbiome_course_data), a genome-scale metabolic model of an organism or community that the file does not name. It holds 24 reactions and 35 genes.
The model file names no subsystems; reactions are grouped by the subsystem or pathway that their identifiers have in BiGG, VMH, KEGG or MetaCyc, so a group may be only a fragment of its pathway.

reaction | equation | compartment | EC | gene rule | PMID
ATPS4rpp: ATP synthase (four protons for one ATP) (periplasm) | ADP [cytosol] + 4 H+ [periplasm] + Phosphate [cytosol] ⇌ ATP [cytosol] + H2O [cytosol] + 3 H+ [cytosol] | several | 3.6.3.14 | (k141_105_182 and k141_105_189) or (k141_105_189 and k141_105_190) | -
CA2abc: Calcium transport via ABC system | ATP [cytosol] + Calcium [extracellular space] + H2O [cytosol] → ADP [cytosol] + Calcium [cytosol] + H+ [cytosol] + Phosphate [cytosol] | several | 3.6.3.8 | k141_98_13 | -
CYO1_KT: Ubiquinol   cytochrome c reductase | 2 Ferricytochrome c C42H52FeN8O6S2 [cytosol] + 2 H+ [cytosol] + Ubiquinol-8 [cytosol] → 2 Ferrocytochrome c C42H53FeN8O6S2 [cytosol] + 2 H+ [periplasm] + Ubiquinone-8 [cytosol] | several | - | - | -
CYTBD: Cytochrome oxidase bd (ubiquinol-8: 2 protons) | 2 H+ [cytosol] + 0.5 O2 [cytosol] + Ubiquinol-8 [cytosol] → H2O [cytosol] + 2 H+ [extracellular space] + Ubiquinone-8 [cytosol] | several | - | k141_114_161 | -
CYTBDpp: Cytochrome oxidase bd (ubiquinol-8: 2 protons) (periplasm) | 2 H+ [cytosol] + 0.5 O2 [cytosol] + Ubiquinol-8 [cytosol] → H2O [cytosol] + 2 H+ [periplasm] + Ubiquinone-8 [cytosol] | several | - | k141_114_161 | -
HYD1pp: Hydrogenase (ubiquinone-8: 2 protons) (periplasm) | Hydrogen [cytosol] + 2 H+ [cytosol] + Ubiquinone-8 [cytosol] → 2 H+ [periplasm] + Ubiquinol-8 [cytosol] | several | - | k141_83_19 | -
L_LACD2: L-Lactate dehydrogenase (ubiquinone) | L-Lactate + Ubiquinone-8 → Pyruvate + Ubiquinol-8 | cytosol | 1.1.2.3 | k141_47_20 | -
POX: Pyruvate oxidase | H2O + Pyruvate + Ubiquinone-8 → Acetate + CO2 + Ubiquinol-8 | cytosol | - | k141_41_108 | -
NADH16pp: NADH dehydrogenase (ubiquinone-8 & 3 protons) (periplasm) | 4 H+ [cytosol] + Nicotinamide adenine dinucleotide - reduced [cytosol] + Ubiquinone-8 [cytosol] → 3 H+ [periplasm] + Nicotinamide adenine dinucleotide [cytosol] + Ubiquinol-8 [cytosol] | several | 1.6.5.3 | (k141_83_13 and k141_83_15 and k141_83_17 and k141_83_18 and k141_83_19 and k141_83_20 and k141_85_91) or (k141_83_11 and k141_83_13 and k141_83_15 and k141_83_17 and k141_83_18 and k141_83_19 and k141_83_20 and k141_85_91) or (k141_83_11 and k141_83_13 and k141_83_14 and k141_83_15 and k141_83_18 and k141_83_19 and k141_83_20 and k141_85_91 and k141_85_93) | -
NADH18pp: NADH dehydrogenase (demethylmenaquinone-8 & 3 protons) (periplasm) | 2-Demethylmenaquinone 8 [cytosol] + 4 H+ [cytosol] + Nicotinamide adenine dinucleotide - reduced [cytosol] → 2-Demethylmenaquinol 8 [cytosol] + 3 H+ [periplasm] + Nicotinamide adenine dinucleotide [cytosol] | several | 1.6.5.3 | (k141_83_13 and k141_83_15 and k141_83_17 and k141_83_18 and k141_83_19 and k141_83_20 and k141_85_91) or (k141_83_11 and k141_83_13 and k141_83_15 and k141_83_17 and k141_83_18 and k141_83_19 and k141_83_20 and k141_85_91) | -
NADH5: NADH dehydrogenase (ubiquinone-8 ) | H+ + Nicotinamide adenine dinucleotide - reduced + Ubiquinone-8 → Nicotinamide adenine dinucleotide + Ubiquinol-8 | cytosol | - | k141_82_12 or k141_83_11 or (k141_83_12 and k141_83_13 and k141_83_15 and k141_83_17 and k141_83_18 and k141_83_19 and k141_85_91 and k141_85_93) | -
NADH9: NADH dehydrogenase (demethylmenaquinone-8 & 0 protons) | 2-Demethylmenaquinone 8 + H+ + Nicotinamide adenine dinucleotide - reduced → 2-Demethylmenaquinol 8 + Nicotinamide adenine dinucleotide | cytosol | - | k141_82_12 or (k141_83_13 and k141_83_15 and k141_83_17 and k141_83_18 and k141_83_19 and k141_83_20 and k141_85_91) or (k141_83_12 and k141_83_13 and k141_83_15 and k141_83_17 and k141_83_18 and k141_83_19 and k141_85_91 and k141_85_93) | -
NADTRHD: NAD transhydrogenase | Nicotinamide adenine dinucleotide + Nicotinamide adenine dinucleotide phosphate - reduced → Nicotinamide adenine dinucleotide - reduced + Nicotinamide adenine dinucleotide phosphate | cytosol | 1.6.1.1, 1.6.1.2, 1.6.1.3 | k141_104_12 | -
NTRIR2x: Nitrite Reductase (NADH) | 5 H+ + 3 Nicotinamide adenine dinucleotide - reduced + Nitrite → 2 H2O + 3 Nicotinamide adenine dinucleotide + Ammonium | cytosol | 1.7.1.15, 1.7.1.4 | k141_97_26 | -
PPK: Polyphosphate kinase | ATP + Phosphate → ADP + Diphosphate | cytosol | - | k141_105_267 or k141_110_50 or k141_24_61 | -
PPK2: Polyphosphate kinase | ATP + Diphosphate → ADP + Inorganic triphosphate | cytosol | - | k141_105_267 or k141_110_50 or k141_24_61 | -
SUCD4: Succinate dehyrdogenase | Flavin adenine dinucleotide reduced + Ubiquinone-8 → Flavin adenine dinucleotide oxidized + Ubiquinol-8 | cytosol | - | k141_41_96 | -
SUCDi: Succinate dehydrogenase (irreversible) | Ubiquinone-8 + Succinate → Fumarate + Ubiquinol-8 | cytosol | - | k141_67_149 or (k141_67_149 and k141_67_23) | -
TRDR: Thioredoxin reductase (NADPH) | H+ + Nicotinamide adenine dinucleotide phosphate - reduced + Oxidized thioredoxin → Nicotinamide adenine dinucleotide phosphate + Reduced thioredoxin | cytosol | 1.6.4.5, 1.8.1.9 | k141_107_12 or k141_111_41 or k141_11_12 or k141_41_54 or k141_56_29 or k141_75_42 or (k141_107_12 and k141_111_41) or (k141_107_12 and k141_75_42) | -
CYTBD2pp: Cytochrome oxidase bd (menaquinol-8: 2 protons) (periplasm) | 2 H+ [cytosol] + Menaquinol 8 [cytosol] + 0.5 O2 [cytosol] → H2O [cytosol] + 2 H+ [periplasm] + Menaquinone 8 [cytosol] | several | - | k141_114_161 or (k141_114_161 and k141_12_55 and k141_36_157) | -
L_LACD3: L-Lactate dehydrogenase (menaquinone) | L-Lactate + Menaquinone 8 → Menaquinol 8 + Pyruvate | cytosol | 1.1.2.3 | k141_47_20 | -
QMO3: Quinol monooxygenase (menaquinol 8) | Menaquinol 8 + 2 O2 → 2 H+ + Menaquinone 8 + 2 Superoxide anion | cytosol | - | - | -
NADH10: NADH dehydrogenase (menaquinone-8 & 0 protons) | H+ + Menaquinone 8 + Nicotinamide adenine dinucleotide - reduced → Menaquinol 8 + Nicotinamide adenine dinucleotide | cytosol | - | k141_82_12 or (k141_83_13 and k141_83_15 and k141_83_17 and k141_83_18 and k141_83_19 and k141_83_20 and k141_85_91) or (k141_83_12 and k141_83_13 and k141_83_15 and k141_83_17 and k141_83_18 and k141_83_19 and k141_85_91 and k141_85_93) | -
NADH17pp: NADH dehydrogenase (menaquinone-8 & 3 protons) (periplasm) | 4 H+ [cytosol] + Menaquinone 8 [cytosol] + Nicotinamide adenine dinucleotide - reduced [cytosol] → 3 H+ [periplasm] + Menaquinol 8 [cytosol] + Nicotinamide adenine dinucleotide [cytosol] | several | 1.6.5.3 | (k141_83_13 and k141_83_15 and k141_83_17 and k141_83_18 and k141_83_19 and k141_83_20 and k141_85_91) or (k141_83_11 and k141_83_13 and k141_83_15 and k141_83_17 and k141_83_18 and k141_83_19 and k141_83_20 and k141_85_91) | -

Genes: k141_105_182, k141_105_189, k141_105_190, k141_98_13, k141_114_161, k141_12_55, k141_36_157, k141_83_19, k141_47_20, k141_82_12, k141_83_13, k141_83_15, k141_83_17, k141_83_18, k141_83_20, k141_85_91, k141_83_12, k141_85_93, k141_83_11, k141_83_14, k141_104_12, k141_97_26, k141_41_108, k141_105_267, k141_110_50, k141_24_61, k141_41_96, k141_67_149, k141_67_23, k141_107_12, k141_111_41, k141_11_12, k141_41_54, k141_56_29, k141_75_42